One subsystem of EMBL GEMs Bacillus pumilus SH B9, a genome-scale metabolic model of Bacillus pumilus SH B9: 8 reactions and 9 genes.
The model file names no subsystems; reactions are grouped by the subsystem or pathway that their identifiers have in BiGG, VMH, KEGG or MetaCyc, so a group may be only a fragment of its pathway.

1. Alanine racemase, EC 5.1.1.1
   L-Alanine ⇌ D-Alanine  (cytosol)
   Genes: WP_061406826.1

2. L-alanine transaminase, EC 2.6.1.2
   2-Oxoglutarate + L-Alanine ⇌ L-Glutamate + Pyruvate  (cytosol)
   Genes: WP_061409467.1

3. Aspartate transaminase, EC 2.6.1.1
   2-Oxoglutarate + L-Aspartate ⇌ L-Glutamate + Oxaloacetate  (cytosol)
   Genes: WP_061407280.1

4. L-asparaginase, EC 3.5.1.38
   L-Asparagine + H2O → L-Aspartate + Ammonium  (periplasm)
   Genes: WP_061406912.1

5. L-asparaginase, EC 3.5.1.38
   L-Asparagine + H2O → L-Aspartate + Ammonium  (cytosol)
   Genes: WP_058013330.1

6. Asparagine synthase (glutamine-hydrolysing), EC 6.3.5.4
   L-Aspartate + ATP + L-Glutamine + H2O → AMP + L-Asparagine + L-Glutamate + H+ + Diphosphate  (cytosol)
   Genes: WP_058014348.1 or WP_061409202.1

7. L-aspartate oxidase, EC 1.4.3.2
   L-Aspartate + H2O + O2 → Hydrogen peroxide + Ammonium + Oxaloacetate  (cytosol)
   Genes: WP_061408806.1

8. L-aspartase, EC 4.3.1.1
   L-Aspartate → Fumarate + Ammonium  (cytosol)
   Genes: WP_012011744.1

Subsystem: Alanine and Aspartate Metabolism